Growth in an organism or community that the file does not name
Subsystem of tarmodel (hongzhonglu/AlphaGEM), a genome-scale metabolic model of an organism or community that the file does not name. It holds 9 reactions.

1. lipid pseudoreaction - merge
   lipid backbone + lipid chain -> lipid  (cytosol)
   Evidence: PMID 18687109
   Note: pseudo-reaction part of the SLIMEr formalism (PR #112); units in mg/gDWh

2. biomass pseudoreaction
   55.3 ATP + 55.3 H2O + lipid + protein + carbohydrate + RNA + DNA + cofactor + ion -> 55.3 ADP + biomass + 55.3 H+ + 55.3 phosphate  (cytosol)

3. non-growth associated maintenance reaction
   ATP + H2O -> ADP + H+ + phosphate  (cytosol)

4. protein pseudoreaction
   0.527012 Ala-tRNA(Ala) + 0.184592 Arg-tRNA(Arg) + 0.11682 Asn-tRNA(Asn) + 0.341731 Asp-tRNA(Asp) + 0.00758126 Cys-tRNA(Cys) + 0.12107 Gln-tRNA(Gln) + 0.34667 Glu-tRNA(Glu) + 0.333575 Gly-tRNA(Gly) + 0.0761572 His-tRNA(His) + 0.22135 Ile-tRNA(Ile) + 0.340467 Leu-tRNA(Leu) + 0.328751 Lys-tRNA(Lys) + 0.0582379 Met-tRNA(Met) + 0.153808 Phe-tRNA(Phe) + 0.189187 Pro-tRNA(Pro) + 0.212964 Ser-tRNA(Ser) + 0.219857 Thr-tRNA(Thr) + 0.0326224 Trp-tRNA(Trp) + 0.117165 Tyr-tRNA(Tyr) + 0.30394 Val-tRNA(Val) -> 0.527012 tRNA(Ala) + 0.184592 tRNA(Arg) + 0.11682 tRNA(Asn) + 0.341731 tRNA(Asp) + 0.00758126 tRNA(Cys) + 0.12107 tRNA(Gln) + 0.34667 tRNA(Glu) + 0.333575 tRNA(Gly) + 0.0761572 tRNA(His) + 0.22135 tRNA(Ile) + 0.340467 tRNA(Leu) + 0.328751 tRNA(Lys) + 0.0582379 tRNA(Met) + 0.153808 tRNA(Phe) + 0.189187 tRNA(Pro) + 0.212964 tRNA(Ser) + 0.219857 tRNA(Thr) + 0.0326224 tRNA(Trp) + 0.117165 tRNA(Tyr) + 0.30394 tRNA(Val) + protein  (cytosol)

5. carbohydrate pseudoreaction
   0.748515 (1->3)-beta-D-glucan [ce] + 0.250092 (1->6)-beta-D-glucan [ce] + 0.361415 glycogen [cytosol] + 0.71094 mannan [cytosol] + 0.138276 trehalose [cytosol] -> carbohydrate [cytosol]

6. RNA pseudoreaction
   0.0445348 AMP + 0.0432762 CMP + 0.0445348 GMP + 0.0579921 UMP -> RNA  (cytosol)

7. DNA pseudoreaction
   0.0036 dAMP + 0.0024 dCMP + 0.0024 dGMP + 0.0036 dTMP -> DNA  (cytosol)

8. cofactor pseudoreaction
   0.00019 CoA + 1e-05 FAD + 0.00265 NAD + 0.00015 NADH + 0.00057 NADP(+) + 0.0027 NADPH + 0.00099 riboflavin + 1.2e-06 TDP + 6.34e-05 THF + 1e-06 heme a -> cofactor  (cytosol)
   Note: added for BiomassUpdate (PR #174)

9. ion pseudoreaction
   3.04e-05 iron(2+) + 0.00363 potassium + 0.00397 sodium + 0.02 sulphate + 0.00129 chloride + 0.00273 Mn(2+) + 0.000748 Zn(2+) + 0.000217 Ca(2+) + 0.00124254 Mg(2+) + 0.000659 Cu2(+) -> ion  (cytosol)
   Note: added for BiomassUpdate (PR #174)